AGORA2 Porphyromonadaceae nov ERR2221201: Reactions with no subsystem
Organism: Porphyromonadaceae nov ERR2221201
1 reaction.

- 0.0030965 10-Formyltetrahydrofolate + 0.0030965 2-Demethylmenaquinone 8 + 0.0030965 5-Methyltetrahydrofolate + 0.0030965 acyl carrier protein + 0.025011 Peptidoglycan polymer (n subunits) + 0.0030965 Adenosylcobalamin + 0.42793 L-alanine + 0.0030965 S-Adenosyl-L-methionine + 0.2467 L-arginine + 0.20083 L-asparagine + 0.20083 L-aspartate + 40.1102 ATP + 0.0030965 calcium(2+) + 0.0030965 Chloride + 0.010648 cardiolipin (tetraoctadecanoyl, n-C18:0) + 0.010648 cardiolipin (14-methyl-hexadecanoyl, anteiso-C17) + 0.010648 cardiolipin (15-methyl-hexadecanoyl, iso-C17) + 0.0030965 CoA + 0.0030965 Co2+ + 0.025011 core oligosaccharide lipid A + 0.084104 CTP + 0.0030965 Cu2+ + 0.076147 L-cysteine + 0.01676 dATP + 0.015282 dCTP + 0.015282 dGTP + DNA replication + 0.02504 dTDP-L-rhamnose + 0.01676 dTTP + 0.0030965 FAD + 0.0030965 Fe2+ + 0.0030965 Fe3+ + 0.21909 L-glutamine + 0.21909 L-glutamate + 0.50987 Glycine + 0.0030965 Reduced glutathione + 0.13541 GTP + 35.5403 H2O + 0.079264 L-histidine + 0.2418 L-isoleucine + 0.0030965 potassium + 0.02504 KDO(2)-lipid IV(A) with laurate + 0.37539 L-leucine + 0.28544 L-lysine + 0.1278 L-methionine + 0.0030965 magnesium + 0.0030965 Mn2+ + 0.0030965 Menaquinone 8 + 0.0030965 NAD+ + 0.0030965 NADP+ + 0.010648 phosphatidylethanolamine (dioctadecanoyl, n-C18:0) + 0.010648 Phosphatidylethanolamine (14-methyl-hexadecanoyl, anteiso-C17) + 0.010648 Phosphatidylethanolamine (15-methyl-hexadecanoyl, iso-C17) + 0.010648 Phosphatidylglycerol (dioctadecanoyl, n-C18:0) + 0.010648 Phosphatidylglycerol (14-methyl-hexadecanoyl, anteiso-C17) + 0.010648 Phosphatidylglycerol (15-methyl-hexadecanoyl, iso-C17) + 0.15452 L-phenylalanine + 0.0030965 Protoheme + 0.18435 L-proline + Protein biosynthesis + 0.0030965 Putrescine + 0.0030965 Pyridoxal 5-phosphate + 0.0030965 Ubiquinone-8 + 0.0030965 Riboflavin + RNA transcription + 0.17946 L-serine + 0.0030965 Siroheme + 0.0030965 sulfate + 0.0030965 Spermidine + 0.0030965 5,6,7,8-Tetrahydrofolate + 0.0030965 Thiamine diphosphate + 0.21107 L-threonine + 0.047202 L-tryptophan + 0.12068 L-tyrosine + 0.025011 Undecaprenyl diphosphate + 0.090832 UTP + 0.35223 L-valine + 0.0030965 Zinc → 0.025011 Peptidoglycan polymer (n-1 subunits) + 40 ADP + 0.0030965 apoprotein + Produced biomass + 0.0030965 Cobinamide + 0.0030965 5,6-Dimethylbenzimidazole + 40 H+ + 39.9969 phosphate + 0.4846 Diphosphate in the cytoplasm. bio1, no gene assigned.